Vitamin B12 metabolism in Lactobacillus iners LactinV 03V1 b
Subsystem of AGORA2 Lactobacillus iners LactinV 03V1 b, a genome-scale metabolic model of Lactobacillus iners LactinV 03V1 b, version 2.01. It holds 7 reactions and 1 gene.
Reactions are grouped by the subsystem they have in other AGORA2 strains.

1. Cobinamide adenyltransferase (CBIAT), EC 2.5.1.17
   ATP + Cobinamide + H+ <=> Adenosyl cobinamide + triphosphate(5-)  (cytoplasm)

2. Adenosyl cobinamide kinase (ADOCBIK), EC 2.7.1.156
   Adenosyl cobinamide + ATP => Adenosyl cobinamide phosphate + ADP + H+  (cytoplasm)

3. Adenosyl cobinamide phosphate guanyltransferase (ACBIPGT), EC 2.7.1.156
   Adenosyl cobinamide phosphate + GTP + H+ => Adenosine-GDP-cobinamide + Diphosphate  (cytoplasm)

4. Adenosylcobalamin 5-phosphate synthase (ADOCBLS), EC 3.1.3.73
   Adenosine-GDP-cobinamide + N1-(alpha-D-ribosyl)-5,6-dimethylbenzimidazole => Adenosylcobalamin + GMP + H+  (cytoplasm)

5. Oxygen Independent coproporphyrinogen-III oxidase (CPPPGO2), EC 1.3.99.22
   2 S-Adenosyl-L-methionine + Coproporphyrinogen III => 2 CO2 + 2 5-Deoxyadenosine + 2 L-methionine + Protoporphyrinogen IX  (cytoplasm)

6. Cob(II)yrinate a,c-diamide synthase (glutamine-hydrolysing) (CYRDAS), EC 6.3.1.-
   2 ATP + Cobyrinate + 2 L-glutamine + H2O => 2 ADP + Cob(II)yrinate a,c diamide + 2 L-glutamate + H+ + Diphosphate  (cytoplasm)
   Genes: HMPREF9212_RS02450

7. alpha-ribazole 5-phosphate phosphatase (RZ5PP), EC 3.1.3.-
   N1-(5-Phospho-alpha-D-ribosyl)-5,6-dimethylbenzimidazole + H2O => phosphate + N1-(alpha-D-ribosyl)-5,6-dimethylbenzimidazole  (cytoplasm)